A KEGG organism pathway
Organism: Marmota marmota marmota (Alpine marmot) (Eukaryotes > Animals > Mammals > Rodents) (part 2 of 2)
The steps and any description are KEGG's general ones. This genome's genes are matched to them by orthology.

## Reaction sequence 2
(25) Butanoyl-CoA <=> Crotonoyl-CoA. Butanoyl-CoA + FAD <=> FADH2 + Crotonoyl-CoA (R01175, EC 1.3.3.6, 1.3.8.1, 1.3.8.7). Catalysed by acyl-CoA oxidase: Acox3, Acox1; butyryl-CoA dehydrogenase: Acads; acyl-CoA dehydrogenase: Acadm; short-chain 2-methylacyl-CoA dehydrogenase: Acadsb.
(26) Crotonoyl-CoA <=> (S)-3-Hydroxybutanoyl-CoA. (S)-3-Hydroxybutanoyl-CoA <=> Crotonoyl-CoA + H2O (R03026, EC 4.2.1.17). Catalysed by enoyl-CoA hydratase: Echs1; enoyl-CoA hydratase / 3-hydroxyacyl-CoA dehydrogenase / 3,2-trans-enoyl-CoA isomerase: 107154337, 107154339; enoyl-CoA hydratase / long-chain 3-hydroxyacyl-CoA dehydrogenase: Hadha.
(27) (S)-3-Hydroxybutanoyl-CoA <=> Acetoacetyl-CoA. (S)-3-Hydroxybutanoyl-CoA + NAD+ <=> Acetoacetyl-CoA + NADH + H+ (R01975, EC 1.1.1.35). Catalysed by 3-hydroxyacyl-CoA dehydrogenase: Hadh; enoyl-CoA hydratase / 3-hydroxyacyl-CoA dehydrogenase / 3,2-trans-enoyl-CoA isomerase: 107154337, 107154339.
(28) Acetoacetyl-CoA <=> Acetyl-CoA. 2 Acetyl-CoA <=> CoA + Acetoacetyl-CoA (R00238, EC 2.3.1.16, 2.3.1.9). Catalysed by acetyl-CoA C-acetyltransferase: Acat1, Acat2; acetyl-CoA acyltransferase 2: Acaa2; acetyl-CoA acyltransferase: Hadhb; acetyl-CoA acyltransferase 1: 107145494, 107145495, 107145499.

## Reaction sequence 3
(1) Acyl-CoA + Acetyl-CoA => 3-Oxoacyl-CoA. Acyl-CoA + Acetyl-CoA <=> CoA + 3-Oxoacyl-CoA (R00391, EC 2.3.1.16). Catalysed by acetyl-CoA acyltransferase 2: Acaa2; acetyl-CoA acyltransferase: Hadhb.
(2) 3-Oxoacyl-CoA => (3S)-3-Hydroxyacyl-CoA. (3S)-3-Hydroxyacyl-CoA + NAD+ <=> 3-Oxoacyl-CoA + NADH + H+ (R01778, EC 1.1.1.211, 1.1.1.35). Catalysed by 3-hydroxyacyl-CoA dehydrogenase: Hadh; enoyl-CoA hydratase / long-chain 3-hydroxyacyl-CoA dehydrogenase: Hadha.
(3) (3S)-3-Hydroxyacyl-CoA => trans-2,3-Dehydroacyl-CoA. (3S)-3-Hydroxyacyl-CoA <=> trans-2,3-Dehydroacyl-CoA + H2O (R02685, EC 4.2.1.17). Catalysed by enoyl-CoA hydratase: Echs1; enoyl-CoA hydratase / long-chain 3-hydroxyacyl-CoA dehydrogenase: Hadha.
(4) trans-2,3-Dehydroacyl-CoA => Acyl-CoA. Acyl-CoA + NADP+ <=> trans-2,3-Dehydroacyl-CoA + NADPH + H+ (R07162, EC 1.3.1.38). Catalysed by mitochondrial enoyl-[acyl-carrier protein] reductase / trans-2-enoyl-CoA reductase: Mecr.
(5) From the substrate of step 1: Butanoyl-CoA + Acetyl-CoA <=> 3-Oxohexanoyl-CoA. Reaction R01177 (Acat1, Acat2, Acaa2, Hadhb, 107145494, 107145495, 107145499), as in step 24 of reaction sequence 2.
(6) 3-Oxohexanoyl-CoA <=> (S)-Hydroxyhexanoyl-CoA. Reaction R04748 (Hadh, 107154337, 107154339, Hadha), as in step 23 of reaction sequence 2.
(7) (S)-Hydroxyhexanoyl-CoA <=> trans-Hex-2-enoyl-CoA. Reaction R04749 (Echs1, 107154337, 107154339, Hadha), as in step 22 of reaction sequence 2.
(8) trans-Hex-2-enoyl-CoA => Hexanoyl-CoA. trans-Hex-2-enoyl-CoA + NADPH + H+ <=> Hexanoyl-CoA + NADP+ (R06985, EC 1.3.1.38). Catalysed by mitochondrial enoyl-[acyl-carrier protein] reductase / trans-2-enoyl-CoA reductase: Mecr.
(9) Hexanoyl-CoA + Acetyl-CoA <=> 3-Oxooctanoyl-CoA. Reaction R04747 (Acaa2, Hadhb, 107145494, 107145495, 107145499), as in step 20 of reaction sequence 2.
(10) 3-Oxooctanoyl-CoA <=> (S)-3-Hydroxyoctanoyl-CoA. Reaction R04745 (Hadh, 107154337, 107154339, Hadha), as in step 19 of reaction sequence 2.
(11) (S)-3-Hydroxyoctanoyl-CoA <=> trans-Oct-2-enoyl-CoA. Reaction R04746 (Echs1, 107154337, 107154339, Hadha), as in step 18 of reaction sequence 2.
(12) trans-Oct-2-enoyl-CoA => Octanoyl-CoA. Octanoyl-CoA + NADP+ <=> trans-Oct-2-enoyl-CoA + NADPH + H+ (R03776, EC 1.3.1.38). Catalysed by mitochondrial enoyl-[acyl-carrier protein] reductase / trans-2-enoyl-CoA reductase: Mecr.
(13) Octanoyl-CoA + Acetyl-CoA <=> 3-Oxodecanoyl-CoA. Reaction R03778 (Acaa2, Hadhb, 107145494, 107145495, 107145499), as in step 16 of reaction sequence 2.
(14) 3-Oxodecanoyl-CoA <=> (S)-Hydroxydecanoyl-CoA. Reaction R04743 (Hadh, 107154337, 107154339, Hadha), as in step 15 of reaction sequence 2.
(15) (S)-Hydroxydecanoyl-CoA <=> trans-Dec-2-enoyl-CoA. Reaction R04744 (Echs1, 107154337, 107154339, Hadha), as in step 14 of reaction sequence 2.
(16) trans-Dec-2-enoyl-CoA => Decanoyl-CoA. Decanoyl-CoA + NADP+ <=> trans-Dec-2-enoyl-CoA + NADPH + H+ (R04753, EC 1.3.1.38). Catalysed by mitochondrial enoyl-[acyl-carrier protein] reductase / trans-2-enoyl-CoA reductase: Mecr.
(17) Decanoyl-CoA + Acetyl-CoA <=> 3-Oxododecanoyl-CoA. Reaction R04742 (Acaa2, Hadhb, 107145494, 107145495, 107145499), as in step 12 of reaction sequence 2.
(18) 3-Oxododecanoyl-CoA <=> (S)-3-Hydroxydodecanoyl-CoA. Reaction R04741 (Hadh, 107154337, 107154339, Hadha), as in step 11 of reaction sequence 2.
(19) (S)-3-Hydroxydodecanoyl-CoA <=> 2-trans-Dodecenoyl-CoA. Reaction R04170 (Echs1, 107154337, 107154339, Hadha), as in step 10 of reaction sequence 2.
(20) 2-trans-Dodecenoyl-CoA => Lauroyl-CoA. Lauroyl-CoA + NADP+ <=> 2-trans-Dodecenoyl-CoA + NADPH + H+ (R03856, EC 1.3.1.38). Catalysed by mitochondrial enoyl-[acyl-carrier protein] reductase / trans-2-enoyl-CoA reductase: Mecr.
(21) Lauroyl-CoA + Acetyl-CoA <=> 3-Oxotetradecanoyl-CoA. Reaction R03858 (Acaa2, Hadhb, 107145494, 107145495, 107145499), as in step 8 of reaction sequence 2.
(22) 3-Oxotetradecanoyl-CoA <=> (S)-3-Hydroxytetradecanoyl-CoA. Reaction R04739 (Hadh, 107154337, 107154339, Hadha), as in step 7 of reaction sequence 2.
(23) (S)-3-Hydroxytetradecanoyl-CoA <=> trans-Tetradec-2-enoyl-CoA. Reaction R04740 (Echs1, 107154337, 107154339, Hadha), as in step 6 of reaction sequence 2.
(24) trans-Tetradec-2-enoyl-CoA => Tetradecanoyl-CoA. Tetradecanoyl-CoA + NADP+ <=> trans-Tetradec-2-enoyl-CoA + NADPH + H+ (R03989, EC 1.3.1.38). Catalysed by mitochondrial enoyl-[acyl-carrier protein] reductase / trans-2-enoyl-CoA reductase: Mecr.
(25) Tetradecanoyl-CoA + Acetyl-CoA <=> 3-Oxopalmitoyl-CoA. Reaction R03991 (Acaa2, Hadhb, 107145494, 107145495, 107145499), as in step 4 of reaction sequence 2.
(26) 3-Oxopalmitoyl-CoA <=> (S)-3-Hydroxyhexadecanoyl-CoA. Reaction R04737 (Hadh, 107154337, 107154339, Hadha), as in step 3 of reaction sequence 2.
(27) (S)-3-Hydroxyhexadecanoyl-CoA <=> trans-Hexadec-2-enoyl-CoA. Reaction R04738 (Echs1, 107154337, 107154339, Hadha), as in step 2 of reaction sequence 2.
(28) trans-Hexadec-2-enoyl-CoA => Palmitoyl-CoA. Palmitoyl-CoA + NADP+ <=> trans-Hexadec-2-enoyl-CoA + NADPH + H+ (R01278, EC 1.3.1.38). Catalysed by mitochondrial enoyl-[acyl-carrier protein] reductase / trans-2-enoyl-CoA reductase: Mecr.

## Reaction sequence 4
(1) (6Z,9Z,12Z,15Z,18Z,21Z)-Tetracosahexaenoyl-CoA => (2E,6Z,9Z,12Z,15Z,18Z,21Z)-Tetracosaheptaenoyl-CoA. (6Z,9Z,12Z,15Z,18Z,21Z)-Tetracosahexaenoyl-CoA + Oxygen <=> (2E,6Z,9Z,12Z,15Z,18Z,21Z)-Tetracosaheptaenoyl-CoA + Hydrogen peroxide (R07934, EC 1.3.3.6). Catalysed by acyl-CoA oxidase: Acox3, Acox1.
(2) (2E,6Z,9Z,12Z,15Z,18Z,21Z)-Tetracosaheptaenoyl-CoA => (3R,6Z,9Z,12Z,15Z,18Z,21Z)-3-Hydroxytetracosahexaenoyl-CoA. (3R,6Z,9Z,12Z,15Z,18Z,21Z)-3-Hydroxytetracosahexaenoyl-CoA <=> (2E,6Z,9Z,12Z,15Z,18Z,21Z)-Tetracosaheptaenoyl-CoA + H2O (R07935, EC 4.2.1.119). Catalysed by (3R)-3-hydroxyacyl-CoA dehydrogenase / 3a,7a,12a-trihydroxy-5b-cholest-24-enoyl-CoA hydratase / enoyl-CoA hydratase 2: Hsd17b4 (107144783).
(3) (3R,6Z,9Z,12Z,15Z,18Z,21Z)-3-Hydroxytetracosahexaenoyl-CoA => (6Z,9Z,12Z,15Z,18Z,21Z)-3-Oxotetracosahexaenoyl-CoA. (3R,6Z,9Z,12Z,15Z,18Z,21Z)-3-Hydroxytetracosahexaenoyl-CoA + NAD+ <=> (6Z,9Z,12Z,15Z,18Z,21Z)-3-Oxotetracosahexaenoyl-CoA + NADH + H+ (R07936, EC 1.1.1.-). Catalysed by (3R)-3-hydroxyacyl-CoA dehydrogenase / 3a,7a,12a-trihydroxy-5b-cholest-24-enoyl-CoA hydratase / enoyl-CoA hydratase 2: Hsd17b4.
(4) (6Z,9Z,12Z,15Z,18Z,21Z)-3-Oxotetracosahexaenoyl-CoA => (4Z,7Z,10Z,13Z,16Z,19Z)-Docosahexaenoyl-CoA. (4Z,7Z,10Z,13Z,16Z,19Z)-Docosahexaenoyl-CoA + Acetyl-CoA <=> CoA + (6Z,9Z,12Z,15Z,18Z,21Z)-3-Oxotetracosahexaenoyl-CoA (R07937, EC 2.3.1.16, 2.3.1.176). Catalysed by acetyl-CoA acyltransferase 1: 107145494, 107145495, 107145499; sterol carrier protein 2: Scp2 (107141757).
(5) New starting compound: (6Z,9Z,12Z,15Z,18Z)-Tetracosapentaenoyl-CoA => (2E,6Z,9Z,12Z,15Z,18Z)-Tetracosahexaenoyl-CoA. (6Z,9Z,12Z,15Z,18Z)-Tetracosapentaenoyl-CoA + Oxygen <=> (2E,6Z,9Z,12Z,15Z,18Z)-Tetracosahexaenoyl-CoA + Hydrogen peroxide (R07950, EC 1.3.3.6). Catalysed by acyl-CoA oxidase: Acox3, Acox1.
(6) (2E,6Z,9Z,12Z,15Z,18Z)-Tetracosahexaenoyl-CoA => (3R,6Z,9Z,12Z,15Z,18Z)-3-Hydroxytetracosapentaenoyl-CoA. (3R,6Z,9Z,12Z,15Z,18Z)-3-Hydroxytetracosapentaenoyl-CoA <=> (2E,6Z,9Z,12Z,15Z,18Z)-Tetracosahexaenoyl-CoA + H2O (R07951, EC 4.2.1.119). Catalysed by (3R)-3-hydroxyacyl-CoA dehydrogenase / 3a,7a,12a-trihydroxy-5b-cholest-24-enoyl-CoA hydratase / enoyl-CoA hydratase 2: Hsd17b4.
(7) (3R,6Z,9Z,12Z,15Z,18Z)-3-Hydroxytetracosapentaenoyl-CoA => (6Z,9Z,12Z,15Z,18Z)-3-Oxotetracosapentaenoyl-CoA. (3R,6Z,9Z,12Z,15Z,18Z)-3-Hydroxytetracosapentaenoyl-CoA + NAD+ <=> (6Z,9Z,12Z,15Z,18Z)-3-Oxotetracosapentaenoyl-CoA + NADH + H+ (R07952, EC 1.1.1.-). Catalysed by (3R)-3-hydroxyacyl-CoA dehydrogenase / 3a,7a,12a-trihydroxy-5b-cholest-24-enoyl-CoA hydratase / enoyl-CoA hydratase 2: Hsd17b4.
(8) (6Z,9Z,12Z,15Z,18Z)-3-Oxotetracosapentaenoyl-CoA => (4Z,7Z,10Z,13Z,16Z)-Docosapentaenoyl-CoA. (4Z,7Z,10Z,13Z,16Z)-Docosapentaenoyl-CoA + Acetyl-CoA <=> CoA + (6Z,9Z,12Z,15Z,18Z)-3-Oxotetracosapentaenoyl-CoA (R07953, EC 2.3.1.16, 2.3.1.176). Catalysed by acetyl-CoA acyltransferase 1: 107145494, 107145495, 107145499; sterol carrier protein 2: Scp2.

## Reaction sequence 5
(1) Acetyl-CoA => Malonyl-CoA. ATP + Acetyl-CoA + HCO3- <=> ADP + Orthophosphate + Malonyl-CoA (R00742, EC 6.4.1.2). Catalysed by acetyl-CoA carboxylase / biotin carboxylase 1: Acaca (107150363).
(2) Malonyl-CoA => Malonyl-[acyl-carrier protein]. Malonyl-CoA + Acyl-carrier protein <=> CoA + Malonyl-[acyl-carrier protein] (R01626, EC 2.3.1.39, 2.3.1.85). Catalysed by [acyl-carrier-protein] S-malonyltransferase: 107135078, Mcat (107155760); fatty acid synthase, animal type: Fasn.
(3) From the substrate of step 1: Acetyl-CoA => Acetyl-[acyl-carrier protein]. Acetyl-CoA + Acyl-carrier protein <=> CoA + Acetyl-[acyl-carrier protein] (R01624, EC 2.3.1.85). Catalysed by fatty acid synthase, animal type: Fasn.
(4) Acetyl-[acyl-carrier protein] + Malonyl-[acyl-carrier protein] => Acetoacetyl-[acp]. Reaction R04355 (Fasn, Oxsm), as in step 1 of reaction sequence 1.

## Further reactions
* Hexadecanoic acid => Palmitoyl-CoA. ATP + Hexadecanoic acid + CoA <=> AMP + Palmitoyl-CoA + Diphosphate (R01280, EC 6.2.1.3). Catalysed by long-chain-fatty-acid---CoA ligase: Acsl3 (107138742), 107140738, Acsl1 (107142674), Acsl6 (107148176), Acsl5 (107149894), Acsl4 (107152404); long-chain-fatty-acid---CoA ligase: Acsbg1 (107137560), 107157462, 107157463.
* Hexadecanoyl-[acp] => Hexadecanoic acid. Hexadecanoyl-[acp] + H2O <=> Acyl-carrier protein + Hexadecanoic acid (R01706, EC 2.3.1.85). Catalysed by fatty acid synthase, animal type: Fasn.
* Hexadecanoyl-[acp] => 3-Oxostearoyl-[acp]. Hexadecanoyl-[acp] + Malonyl-[acyl-carrier protein] <=> 3-Oxostearoyl-[acp] + Acyl-carrier protein + CO2 (R07762, EC 2.3.1.179, 2.3.1.199). Catalysed by 3-oxoacyl-[acyl-carrier-protein] synthase II: Oxsm; elongation of very long chain fatty acids protein 6: Elovl6 (107141174).
* Palmitoyl-CoA => Hexadecanoic acid. Palmitoyl-CoA + H2O <=> CoA + Hexadecanoic acid (R01274, EC 3.1.2.22). Catalysed by palmitoyl-protein thioesterase: Ppt1 (107141910), Ppt2 (107143755).
* Palmitoyl-CoA => 3-Oxostearoyl-CoA. Malonyl-CoA + Palmitoyl-CoA <=> 3-Oxostearoyl-CoA + CoA + CO2 (R07758, EC 2.3.1.199). Catalysed by elongation of very long chain fatty acids protein 6: Elovl6.
* 3-Oxostearoyl-CoA => 3-Hydroxyoctadecanoyl-CoA. 3-Oxostearoyl-CoA + NADPH + H+ <=> 3-Hydroxyoctadecanoyl-CoA + NADP+ (R07759, EC 1.1.1.330). Catalysed by 17beta-estradiol 17-dehydrogenase / very-long-chain 3-oxoacyl-CoA reductase: Hsd17b12 (107135771).
* 3-Hydroxyoctadecanoyl-CoA => (2E)-Octadecenoyl-CoA. 3-Hydroxyoctadecanoyl-CoA <=> (2E)-Octadecenoyl-CoA + H2O (R07760, EC 4.2.1.134). Catalysed by very-long-chain (3R)-3-hydroxyacyl-CoA dehydratase: Hacd3 (107138007), Hacd1 (107140223), Hacd2 (107143105), Hacd4 (107156493).
* (2E)-Octadecenoyl-CoA => Stearoyl-CoA. (2E)-Octadecenoyl-CoA + NADPH + H+ <=> Stearoyl-CoA + NADP+ (R07761, EC 1.3.1.93). Catalysed by very-long-chain enoyl-CoA reductase: Tecr (107145271).
* Links Stearoyl-CoA and Oleoyl-CoA. Stearoyl-CoA + 2 Ferrocytochrome b5 + Oxygen + 2 H+ <=> Oleoyl-CoA + 2 Ferricytochrome b5 + 2 H2O (R02222, EC 1.14.19.1). Catalysed by stearoyl-CoA desaturase (Delta-9 desaturase): 107149798, 107149799, 107149800, 107149801, 107149944, Scd5 (107153622).
* Linoleoyl-CoA => gamma-Linolenoyl-CoA. Linoleoyl-CoA + 2 Ferrocytochrome b5 + Oxygen + 2 H+ <=> gamma-Linolenoyl-CoA + 2 Ferricytochrome b5 + 2 H2O (R03814, EC 1.14.19.3). Catalysed by acyl-CoA 6-desaturase (Delta-6 desaturase): Fads2 (107160135).
* (9Z,12Z,15Z)-Octadecatrienoyl-CoA => (6Z,9Z,12Z,15Z)-Octadecatetraenoyl-CoA. (9Z,12Z,15Z)-Octadecatrienoyl-CoA + 2 Ferrocytochrome b5 + Oxygen + 2 H+ <=> (6Z,9Z,12Z,15Z)-Octadecatetraenoyl-CoA + 2 Ferricytochrome b5 + 2 H2O (R07933, EC 1.14.19.3). Catalysed by acyl-CoA 6-desaturase (Delta-6 desaturase): Fads2.
* Oleoyl-CoA => (6Z,9Z)-Octadecadienoyl-CoA. Oleoyl-CoA + 2 Ferrocytochrome b5 + Oxygen + 2 H+ <=> (6Z,9Z)-Octadecadienoyl-CoA + 2 Ferricytochrome b5 + 2 H2O (R12167, EC 1.14.19.3). Catalysed by acyl-CoA 6-desaturase (Delta-6 desaturase): Fads2.
* L-Palmitoylcarnitine => Palmitoyl-CoA. Palmitoyl-CoA + L-Carnitine <=> CoA + L-Palmitoylcarnitine (R01923, EC 2.3.1.21). Catalysed by carnitine O-palmitoyltransferase 1, liver isoform: Cpt1a (107157031); carnitine O-palmitoyltransferase 2: Cpt2 (107141751); carnitine O-palmitoyltransferase 1, muscle isoform: Cpt1b (107160253); carnitine O-palmitoyltransferase 1, brain isoform: Cpt1c (107151236).
* (9Z,12Z,15Z,18Z,21Z)-Tetracosapentaenoyl-CoA => (6Z,9Z,12Z,15Z,18Z,21Z)-Tetracosahexaenoyl-CoA. (9Z,12Z,15Z,18Z,21Z)-Tetracosapentaenoyl-CoA + 2 Ferrocytochrome b5 + Oxygen + 2 H+ <=> (6Z,9Z,12Z,15Z,18Z,21Z)-Tetracosahexaenoyl-CoA + 2 Ferricytochrome b5 + 2 H2O (R11110, EC 1.14.19.3). Catalysed by acyl-CoA 6-desaturase (Delta-6 desaturase): Fads2.
* (9Z,12Z,15Z,18Z)-Tetracosatetraenoyl-CoA => (6Z,9Z,12Z,15Z,18Z)-Tetracosapentaenoyl-CoA. (9Z,12Z,15Z,18Z)-Tetracosatetraenoyl-CoA + 2 Ferrocytochrome b5 + Oxygen + 2 H+ <=> (6Z,9Z,12Z,15Z,18Z)-Tetracosapentaenoyl-CoA + 2 Ferricytochrome b5 + 2 H2O (R11111, EC 1.14.19.3). Catalysed by acyl-CoA 6-desaturase (Delta-6 desaturase): Fads2.
* Icosenoyl-CoA => (8Z,11Z)-Icosadienoyl-CoA. Icosenoyl-CoA + 2 Ferrocytochrome b5 + Oxygen + 2 H+ <=> (8Z,11Z)-Icosadienoyl-CoA + 2 Ferricytochrome b5 + 2 H2O (R12168, EC 1.14.19.3). Catalysed by acyl-CoA 6-desaturase (Delta-6 desaturase): Fads2.
* (8Z,11Z)-Icosadienoyl-CoA => (5Z,8Z,11Z)-Icosatrienoyl-CoA. (8Z,11Z)-Icosadienoyl-CoA + 2 Ferrocytochrome b5 + Oxygen + 2 H+ <=> (5Z,8Z,11Z)-Icosatrienoyl-CoA + 2 Ferricytochrome b5 + 2 H2O (R12169, EC 1.14.19.44). Catalysed by acyl-CoA (8-3)-desaturase (Delta-5 desaturase): Fads1 (107135906).
* (11Z,14Z,17Z)-Icosatrienoyl-CoA => (8Z,11Z,14Z,17Z)-Icosatetraenoyl-CoA. (11Z,14Z,17Z)-Icosatrienoyl-CoA + 2 Ferrocytochrome b5 + Oxygen + 2 H+ <=> (8Z,11Z,14Z,17Z)-Icosatetraenoyl-CoA + 2 Ferricytochrome b5 + 2 H2O (R12170, EC 1.14.19.3). Catalysed by acyl-CoA 6-desaturase (Delta-6 desaturase): Fads2.
* (8Z,11Z,14Z,17Z)-Icosatetraenoyl-CoA => (5Z,8Z,11Z,14Z,17Z)-Icosapentaenoyl-CoA. (8Z,11Z,14Z,17Z)-Icosatetraenoyl-CoA + 2 Ferrocytochrome b5 + Oxygen + 2 H+ <=> (5Z,8Z,11Z,14Z,17Z)-Icosapentaenoyl-CoA + 2 Ferricytochrome b5 + 2 H2O (R11060, EC 1.14.19.44). Catalysed by acyl-CoA (8-3)-desaturase (Delta-5 desaturase): Fads1.
* (11Z,14Z)-Icosadienoyl-CoA => 8,11,14-Eicosatrienoyl-CoA. (11Z,14Z)-Icosadienoyl-CoA + 2 Ferrocytochrome b5 + Oxygen + 2 H+ <=> 8,11,14-Eicosatrienoyl-CoA + 2 Ferricytochrome b5 + 2 H2O (R12171, EC 1.14.19.3). Catalysed by acyl-CoA 6-desaturase (Delta-6 desaturase): Fads2.
* 8,11,14-Eicosatrienoyl-CoA => Arachidonyl-CoA. 8,11,14-Eicosatrienoyl-CoA + 2 Ferrocytochrome b5 + Oxygen + 2 H+ <=> Arachidonyl-CoA + 2 Ferricytochrome b5 + 2 H2O (R11059, EC 1.14.19.44). Catalysed by acyl-CoA (8-3)-desaturase (Delta-5 desaturase): Fads1.
* Malonate => Malonyl-CoA. ATP + Malonate + CoA <=> AMP + Diphosphate + Malonyl-CoA (R12300, EC 6.2.1.76, 6.2.1.-). Catalysed by malonyl-CoA/methylmalonyl-CoA synthetase: Acsf3 (107150817).

## Other genes on the map
* 107140745: elongation of very long chain fatty acids protein 2-like [K10205; EC 2.3.1.199]
* Elovl2 (107149247): elongation of very long chain fatty acids protein 2 isoform X2 [K10205; EC 2.3.1.199]
* Elovl5 (107144007): elongation of very long chain fatty acids protein 5 [K10244; EC 2.3.1.199]
* Elovl1 (107141864): elongation of very long chain fatty acids protein 1 isoform X1 [K10247; EC 2.3.1.199]
* Elovl3 (107149995): elongation of very long chain fatty acids protein 3 [K10248; EC 2.3.1.199]
* Elovl4 (107153385): elongation of very long chain fatty acids protein 4 [K10249; EC 2.3.1.199]
* Elovl7 (107151869): elongation of very long chain fatty acids protein 7 isoform X1 [K10250; EC 2.3.1.199]
* Hsd17b8 (107143797): (3R)-3-hydroxyacyl-CoA dehydrogenase isoform X1 [K13370; EC 1.1.1.62, 1.1.1.239]

Name of this pathway: Fatty acid metabolism - Marmota marmota marmota (Alpine marmot)
KEGG pathway mmma01212

## Modules complete in this genome
* beta-Oxidation, acyl-CoA synthesis (M00086)
* Fatty acid elongation in endoplasmic reticulum (M00415)
* Fatty acid biosynthesis, initiation (M00082)
* Fatty acid biosynthesis, elongation (M00083)
* Fatty acid elongation in mitochondria (M00085)
* beta-Oxidation (M00087)
* beta-Oxidation, peroxisome, VLCFA (M00861)
* Fatty acid biosynthesis in mitochondria, animals (M00873)
